Glycerophospholipid metabolism in an organism or community that the file does not name
Subsystem of Marino_base (Unsaif/metabolic_modelling_advancements), a genome-scale metabolic model of an organism or community that the file does not name. It holds 164 reactions and 24 genes.
The model file names no subsystems; reactions are grouped by the subsystem or pathway that their identifiers have in BiGG, VMH, KEGG or MetaCyc, so a group may be only a fragment of its pathway.

1. Acyl-(acyl carrier protein):phosphate acyltransferase (C12:0)
   Dodecanoyl-ACP (n-C12:0ACP) + H+ + Phosphate => Acyl carrier protein + Dodecanoly-phosphate (n-C12:0)  (cytosol)
   Genes: WP_008174970.1 and WP_008174976.1

2. Acyl-phosphate:glycerol-3-phosphate acyltransferase (C12:0)
   Dodecanoly-phosphate (n-C12:0) + Glycerol 3-phosphate => 1-dodecanoyl-sn-glycerol 3-phosphate + H+ + Phosphate  (cytosol)
   Genes: WP_014575911.1

3. 1-tetradecanoyl-sn-glycerol 3-phosphate O-acyltransferase (n-C12:0), EC 2.3.1.51
   1-dodecanoyl-sn-glycerol 3-phosphate + Dodecanoyl-ACP (n-C12:0ACP) => Acyl carrier protein + 1,2-didodecanoyl-sn-glycerol 3-phosphate  (cytosol)
   Genes: WP_014578553.1 or WP_014578620.1

4. CDP-diacylglycerol synthetase (n-C12:0), EC 2.7.7.41
   CTP + H+ + 1,2-didodecanoyl-sn-glycerol 3-phosphate => CDP-1,2-didodecanoylglycerol + Diphosphate  (cytosol)
   Genes: WP_014576632.1

5. Phosphatidylglycerol synthase (n-C12:0), EC 2.7.8.5
   CDP-1,2-didodecanoylglycerol + Glycerol 3-phosphate => CMP + H+ + Phosphatidylglycerophosphate (didodecanoyl, n-C12:0)  (cytosol)
   Genes: WP_014576734.1 or WP_014576959.1

6. Phosphatidylglycerol phosphate phosphatase (n-C14:0), EC 3.1.3.27
   H2O + Phosphatidylglycerophosphate (didodecanoyl, n-C12:0) => Phosphatidylglycerol (didodecanoyl, n-C12:0) + Phosphate  (cytosol)
   Genes: WP_014576046.1

7. Phosphatidylserine syntase (n-C12:0), EC 2.7.8.8
   CDP-1,2-didodecanoylglycerol + L-Serine => CMP + H+ + Phosphatidylserine (didodecanoyl, n-C12:0)  (cytosol)
   Genes: WP_041644958.1 or WP_041645257.1

8. Phosphatidylserine decarboxylase (n-C12:0), EC 4.1.1.65
   H+ + Phosphatidylserine (didodecanoyl, n-C12:0) => CO2 + Phosphatidylethanolamine (didodecanoyl, n-C12:0)  (cytosol)
   Genes: WP_014577803.1

9. Acylphosphatase (C12:0)
   Dodecanoly-phosphate (n-C12:0) + H2O => Dodecanoate (n-C12:0) + 2 H+ + Phosphate  (cytosol)
   Genes: WP_008174451.1

10. 2-acyl-glycerophospho-ethanolamine acyltransferase (n-C12:0)
   2-Acyl-sn-glycero-3-phosphoethanolamine (n-C12:0) + ATP + Dodecanoate (n-C12:0) => AMP + Phosphatidylethanolamine (didodecanoyl, n-C12:0) + Diphosphate  (cytosol)
   Genes: WP_014578828.1

11. 2-acyl-glycerophospho-glycerol acyltransferase (n-C12:0)
   2-Acyl-sn-glycero-3-phosphoglycerol (n-C12:0) + ATP + Dodecanoate (n-C12:0) => AMP + Phosphatidylglycerol (didodecanoyl, n-C12:0) + Diphosphate  (cytosol)
   Genes: WP_014578828.1

12. Acyl-(acyl carrier protein):phosphate acyltransferase (C14:0)
   H+ + Myristoyl-ACP (n-C14:0ACP) + Phosphate => Acyl carrier protein + Tetradecanoyl-phosphate (n-C14:0)  (cytosol)
   Genes: WP_008174970.1 and WP_008174976.1

13. Acyl-phosphate:glycerol-3-phosphate acyltransferase (C14:0)
   Glycerol 3-phosphate + Tetradecanoyl-phosphate (n-C14:0) => 1-tetradecanoyl-sn-glycerol 3-phosphate + H+ + Phosphate  (cytosol)
   Genes: WP_014575911.1

14. 1-tetradecanoyl-sn-glycerol 3-phosphate O-acyltransferase (n-C14:0), EC 2.3.1.51
   1-tetradecanoyl-sn-glycerol 3-phosphate + Myristoyl-ACP (n-C14:0ACP) => Acyl carrier protein + 1,2-ditetradecanoyl-sn-glycerol 3-phosphate  (cytosol)
   Genes: WP_014578553.1

15. CDP-diacylglycerol synthetase (n-C14:0), EC 2.7.7.41
   CTP + H+ + 1,2-ditetradecanoyl-sn-glycerol 3-phosphate => CDP-1,2-ditetradecanoylglycerol + Diphosphate  (cytosol)
   Genes: WP_014576632.1

16. Phosphatidylglycerol synthase (n-C14:0)
   CDP-1,2-ditetradecanoylglycerol + Glycerol 3-phosphate => CMP + H+ + Phosphatidylglycerophosphate (ditetradecanoyl, n-C14:0)  (cytosol)
   Genes: WP_014576734.1

17. Phosphatidylserine syntase (n-C14:0)
   CDP-1,2-ditetradecanoylglycerol + L-Serine => CMP + H+ + Phosphatidylserine (ditetradecanoyl, n-C14:0)  (cytosol)
   Genes: WP_041645257.1

18. Phosphatidylserine decarboxylase (n-C14:0)
   H+ + Phosphatidylserine (ditetradecanoyl, n-C14:0) => CO2 + Phosphatidylethanolamine (ditetradecanoyl, n-C14:0)  (cytosol)

19. Acylphosphatase (C14:0)
   H2O + Tetradecanoyl-phosphate (n-C14:0) => 2 H+ + Phosphate + Tetradecanoate (n-C14:0)  (cytosol)
   Genes: WP_008174451.1

20. 2-acyl-glycerophospho-ethanolamine acyltransferase (n-C14:0)
   2-Acyl-sn-glycero-3-phosphoethanolamine (n-C14:0) + ATP + Tetradecanoate (n-C14:0) => AMP + Phosphatidylethanolamine (ditetradecanoyl, n-C14:0) + Diphosphate  (cytosol)
   Genes: WP_014578828.1

21. 2-acyl-glycerophospho-glycerol acyltransferase (n-C14:0)
   2-Acyl-sn-glycero-3-phosphoglycerol (n-C14:0) + ATP + Tetradecanoate (n-C14:0) => AMP + Phosphatidylglycerol (ditetradecanoyl, n-C14:0) + Diphosphate  (cytosol)
   Genes: WP_014578828.1

22. Acyl-(acyl carrier protein):phosphate acyltransferase (C14:1)
   H+ + Phosphate + Cis-tetradec-7-enoyl-[acyl-carrier protein] (n-C14:1) => Acyl carrier protein + Tetradecanoyl-phosphate (n-C14:1)  (cytosol)
   Genes: WP_008174970.1 and WP_008174976.1

23. Acyl-phosphate:glycerol-3-phosphate acyltransferase (C14:1)
   Glycerol 3-phosphate + Tetradecanoyl-phosphate (n-C14:1) => 1-tetradec-7-enoyl-sn-glycerol 3-phosphate + H+ + Phosphate  (cytosol)
   Genes: WP_014575911.1

24. 1-tetradec-7-enoyl-sn-glycerol 3-phosphate O-acyltransferase (n-C14:1), EC 2.3.1.51
   1-tetradec-7-enoyl-sn-glycerol 3-phosphate + Cis-tetradec-7-enoyl-[acyl-carrier protein] (n-C14:1) => Acyl carrier protein + 1,2-ditetradec-7-enoyl-sn-glycerol 3-phosphate  (cytosol)
   Genes: WP_014578553.1

25. CDP-diacylglycerol synthetase (n-C14:1), EC 2.7.7.41
   CTP + H+ + 1,2-ditetradec-7-enoyl-sn-glycerol 3-phosphate => CDP-1,2-ditetradec-7-enoylglycerol + Diphosphate  (cytosol)
   Genes: WP_014576632.1

26. Phosphatidylglycerol synthase (n-C14:1)
   CDP-1,2-ditetradec-7-enoylglycerol + Glycerol 3-phosphate => CMP + H+ + Phosphatidylglycerophosphate (ditetradec-7-enoyl, n-C14:1)  (cytosol)
   Genes: WP_014576734.1

27. Phosphatidylserine syntase (n-C14:1)
   CDP-1,2-ditetradec-7-enoylglycerol + L-Serine => CMP + H+ + Phosphatidylserine (ditetradec-7-enoyl, n-C14:1)  (cytosol)
   Genes: WP_041645257.1

28. Phosphatidylserine decarboxylase (n-C14:1)
   H+ + Phosphatidylserine (ditetradec-7-enoyl, n-C14:1) => CO2 + Phosphatidylethanolamine (ditetradec-7-enoyl, n-C14:1)  (cytosol)

29. Acylphosphatase (C14:1)
   H2O + Tetradecanoyl-phosphate (n-C14:1) => 2 H+ + Phosphate + Tetradecenoate (n-C14:1)  (cytosol)
   Genes: WP_008174451.1

30. 2-acyl-glycerophospho-ethanolamine acyltransferase (n-C14:1)
   2-Acyl-sn-glycero-3-phosphoethanolamine (n-C14:1) + ATP + Tetradecenoate (n-C14:1) => AMP + Phosphatidylethanolamine (ditetradec-7-enoyl, n-C14:1) + Diphosphate  (cytosol)
   Genes: WP_014578828.1

31. 2-acyl-glycerophospho-glycerol acyltransferase (n-C14:1)
   2-Acyl-sn-glycero-3-phosphoglycerol (n-C14:1) + ATP + Tetradecenoate (n-C14:1) => AMP + Phosphatidylglycerol (ditetradec-7-enoyl, n-C14:1) + Diphosphate  (cytosol)
   Genes: WP_014578828.1

32. Acyl-(acyl carrier protein):phosphate acyltransferase (C16:0)
   H+ + Palmitoyl-ACP (n-C16:0ACP) + Phosphate => Acyl carrier protein + Hexadecanoyl-phosphate (n-C16:0)  (cytosol)
   Genes: WP_008174970.1 and WP_008174976.1

33. Acyl-phosphate:glycerol-3-phosphate acyltransferase (C16:0)
   Glycerol 3-phosphate + Hexadecanoyl-phosphate (n-C16:0) => 1-hexadecanoyl-sn-glycerol 3-phosphate + H+ + Phosphate  (cytosol)
   Genes: WP_014575911.1

34. 1-hexadecanoyl-sn-glycerol 3-phosphate O-acyltransferase (n-C16:0), EC 2.3.1.51
   1-hexadecanoyl-sn-glycerol 3-phosphate + Palmitoyl-ACP (n-C16:0ACP) => Acyl carrier protein + 1,2-dihexadecanoyl-sn-glycerol 3-phosphate  (cytosol)
   Genes: WP_014578553.1 or WP_014578620.1

35. CDP-diacylglycerol synthetase (n-C16:0), EC 2.7.7.41
   CTP + H+ + 1,2-dihexadecanoyl-sn-glycerol 3-phosphate => CDP-1,2-dihexadecanoylglycerol + Diphosphate  (cytosol)
   Genes: WP_014576632.1

36. Phosphatidylglycerol synthase (n-C16:0), EC 2.7.8.5
   CDP-1,2-dihexadecanoylglycerol + Glycerol 3-phosphate => CMP + H+ + Phosphatidylglycerophosphate (dihexadecanoyl, n-C16:0)  (cytosol)
   Genes: WP_014576734.1 or WP_014576959.1

37. Phosphatidylglycerol phosphate phosphatase (n-C16:0), EC 3.1.3.27
   H2O + Phosphatidylglycerophosphate (dihexadecanoyl, n-C16:0) => Phosphatidylglycerol (dihexadecanoyl, n-C16:0) + Phosphate  (cytosol)
   Genes: WP_014576046.1

38. Phosphatidylserine syntase (n-C16:0), EC 2.7.8.8
   CDP-1,2-dihexadecanoylglycerol + L-Serine => CMP + H+ + Phosphatidylserine (dihexadecanoyl, n-C16:0)  (cytosol)
   Genes: WP_041644958.1 or WP_041645257.1

39. Phosphatidylserine decarboxylase (n-C16:0), EC 4.1.1.65
   H+ + Phosphatidylserine (dihexadecanoyl, n-C16:0) => CO2 + Phosphatidylethanolamine (dihexadecanoyl, n-C16:0)  (cytosol)
   Genes: WP_014577803.1

40. Acylphosphatase (C16:0)
   H2O + Hexadecanoyl-phosphate (n-C16:0) => 2 H+ + Hexadecanoate (n-C16:0) + Phosphate  (cytosol)
   Genes: WP_008174451.1

41. 2-acyl-glycerophospho-ethanolamine acyltransferase (n-C16:0), EC 2.3.1.40
   2-Acyl-sn-glycero-3-phosphoethanolamine (n-C16:0) + ATP + Hexadecanoate (n-C16:0) => AMP + Phosphatidylethanolamine (dihexadecanoyl, n-C16:0) + Diphosphate  (cytosol)
   Genes: WP_014578828.1

42. 2-acyl-glycerophospho-glycerol acyltransferase (n-C16:0)
   2-Acyl-sn-glycero-3-phosphoglycerol (n-C16:0) + ATP + Hexadecanoate (n-C16:0) => AMP + Phosphatidylglycerol (dihexadecanoyl, n-C16:0) + Diphosphate  (cytosol)
   Genes: WP_014578828.1

43. Acyl-(acyl carrier protein):phosphate acyltransferase (C16:1)
   H+ + Cis-hexadec-9-enoyl-[acyl-carrier protein] (n-C16:1) + Phosphate => Acyl carrier protein + Hexadecanoyl-phosphate (n-C16:1)  (cytosol)
   Genes: WP_008174970.1 and WP_008174976.1

44. Acyl-phosphate:glycerol-3-phosphate acyltransferase (C16:1)
   Glycerol 3-phosphate + Hexadecanoyl-phosphate (n-C16:1) => 1-hexadec-9-enoyl-sn-glycerol 3-phosphate + H+ + Phosphate  (cytosol)
   Genes: WP_014575911.1

45. 1-hexadec-7-enoyl-sn-glycerol 3-phosphate O-acyltransferase (n-C16:1), EC 2.3.1.51
   1-hexadec-9-enoyl-sn-glycerol 3-phosphate + Cis-hexadec-9-enoyl-[acyl-carrier protein] (n-C16:1) => Acyl carrier protein + 1,2-dihexadec-9-enoyl-sn-glycerol 3-phosphate  (cytosol)
   Genes: WP_014578553.1 or WP_014578620.1

46. CDP-diacylglycerol synthetase (n-C16:1), EC 2.7.7.41
   CTP + H+ + 1,2-dihexadec-9-enoyl-sn-glycerol 3-phosphate => CDP-1,2-dihexadec-9-enoylglycerol + Diphosphate  (cytosol)
   Genes: WP_014576632.1

47. Phosphatidylglycerol synthase (n-C16:1), EC 2.7.8.5
   CDP-1,2-dihexadec-9-enoylglycerol + Glycerol 3-phosphate => CMP + H+ + Phosphatidylglycerophosphate (dihexadec-9-enoyl, n-C16:1)  (cytosol)
   Genes: WP_014576734.1 or WP_014576959.1

48. Phosphatidylglycerol phosphate phosphatase (n-C16:1), EC 3.1.3.27
   H2O + Phosphatidylglycerophosphate (dihexadec-9-enoyl, n-C16:1) => Phosphatidylglycerol (dihexadec-9-enoyl, n-C16:1) + Phosphate  (cytosol)
   Genes: WP_014576046.1

49. Phosphatidylserine syntase (n-C16:1), EC 2.7.8.8
   CDP-1,2-dihexadec-9-enoylglycerol + L-Serine => CMP + H+ + Phosphatidylserine (dihexadec-9-enoyl, n-C16:1)  (cytosol)
   Genes: WP_041644958.1 or WP_041645257.1

50. Phosphatidylserine decarboxylase (n-C16:1), EC 4.1.1.65
   H+ + Phosphatidylserine (dihexadec-9-enoyl, n-C16:1) => CO2 + Phosphatidylethanolamine (dihexadec-9enoyl, n-C16:1)  (cytosol)
   Genes: WP_014577803.1

51. Acylphosphatase (C16:1)
   H2O + Hexadecanoyl-phosphate (n-C16:1) => 2 H+ + Hexadecenoate (n-C16:1) + Phosphate  (cytosol)
   Genes: WP_008174451.1

52. 2-acyl-glycerophospho-ethanolamine acyltransferase (n-C16:1)
   2-Acyl-sn-glycero-3-phosphoethanolamine (n-C16:1) + ATP + Hexadecenoate (n-C16:1) => AMP + Phosphatidylethanolamine (dihexadec-9enoyl, n-C16:1) + Diphosphate  (cytosol)
   Genes: WP_014578828.1

53. 2-acyl-glycerophospho-glycerol acyltransferase (n-C16:1)
   2-Acyl-sn-glycero-3-phosphoglycerol (n-C16:1) + ATP + Hexadecenoate (n-C16:1) => AMP + Phosphatidylglycerol (dihexadec-9-enoyl, n-C16:1) + Diphosphate  (cytosol)
   Genes: WP_014578828.1

54. Acyl-(acyl carrier protein):phosphate acyltransferase (C18:0)
   H+ + Octadecanoyl-ACP (n-C18:0ACP) + Phosphate => Acyl carrier protein + Octadecanoyl-phosphate (n-C18:0)  (cytosol)
   Genes: WP_008174970.1 and WP_008174976.1

55. Acyl-phosphate:glycerol-3-phosphate acyltransferase (C18:0)
   Glycerol 3-phosphate + Octadecanoyl-phosphate (n-C18:0) => 1-octadecanoyl-sn-glycerol 3-phosphate + H+ + Phosphate  (cytosol)
   Genes: WP_014575911.1

56. 1-octadecanoyl-sn-glycerol 3-phosphate O-acyltransferase (n-C18:0), EC 2.3.1.51
   1-octadecanoyl-sn-glycerol 3-phosphate + Octadecanoyl-ACP (n-C18:0ACP) => Acyl carrier protein + 1,2-dioctadecanoyl-sn-glycerol 3-phosphate  (cytosol)
   Genes: WP_014578553.1 or WP_014578620.1

57. CDP-diacylglycerol synthetase (n-C18:0), EC 2.7.7.41
   CTP + H+ + 1,2-dioctadecanoyl-sn-glycerol 3-phosphate => CDP-1,2-dioctadecanoylglycerol + Diphosphate  (cytosol)
   Genes: WP_014576632.1

58. Phosphatidylglycerol synthase (n-C18:0), EC 2.7.8.5
   CDP-1,2-dioctadecanoylglycerol + Glycerol 3-phosphate => CMP + H+ + Phosphatidylglycerophosphate (dioctadecanoyl, n-C18:0)  (cytosol)
   Genes: WP_014576734.1 or WP_014576959.1

59. Phosphatidylglycerol phosphate phosphatase (n-C18:0), EC 3.1.3.27
   H2O + Phosphatidylglycerophosphate (dioctadecanoyl, n-C18:0) => Phosphatidylglycerol (dioctadecanoyl, n-C18:0) + Phosphate  (cytosol)
   Genes: WP_014576046.1

60. Phosphatidylserine syntase (n-C18:0), EC 2.7.8.8
   CDP-1,2-dioctadecanoylglycerol + L-Serine => CMP + H+ + Phosphatidylserine (dioctadecanoyl, n-C18:0)  (cytosol)
   Genes: WP_041644958.1 or WP_041645257.1

61. Phosphatidylserine decarboxylase (n-C18:0), EC 4.1.1.65
   H+ + Phosphatidylserine (dioctadecanoyl, n-C18:0) => CO2 + Phosphatidylethanolamine (dioctadecanoyl, n-C18:0)  (cytosol)
   Genes: WP_014577803.1

62. Acylphosphatase (C18:0)
   H2O + Octadecanoyl-phosphate (n-C18:0) => 2 H+ + Octadecanoate (n-C18:0) + Phosphate  (cytosol)
   Genes: WP_008174451.1

63. 2-acyl-glycerophospho-ethanolamine acyltransferase (n-C18:0), EC 2.3.1.40
   2-Acyl-sn-glycero-3-phosphoethanolamine (n-C18:0) + ATP + Octadecanoate (n-C18:0) => AMP + Phosphatidylethanolamine (dioctadecanoyl, n-C18:0) + Diphosphate  (cytosol)
   Genes: WP_014578828.1

64. 2-acyl-glycerophospho-glycerol acyltransferase (n-C18:0)
   2-Acyl-sn-glycero-3-phosphoglycerol (n-C18:0) + ATP + Octadecanoate (n-C18:0) => AMP + Phosphatidylglycerol (dioctadecanoyl, n-C18:0) + Diphosphate  (cytosol)
   Genes: WP_014578828.1

65. Acyl-(acyl carrier protein):phosphate acyltransferase (C18:1)
   H+ + Cis-octadec-11-enoyl-[acyl-carrier protein] (n-C18:1) + Phosphate => Acyl carrier protein + Octadecanoyl-phosphate (n-C18:1)  (cytosol)
   Genes: WP_008174970.1 and WP_008174976.1

66. Acyl-phosphate:glycerol-3-phosphate acyltransferase (C18:1)
   Glycerol 3-phosphate + Octadecanoyl-phosphate (n-C18:1) => 1-octadec-11-enoyl-sn-glycerol 3-phosphate + H+ + Phosphate  (cytosol)
   Genes: WP_014575911.1

67. 1-octadec-7-enoyl-sn-glycerol 3-phosphate O-acyltransferase (n-C18:1), EC 2.3.1.51
   1-octadec-11-enoyl-sn-glycerol 3-phosphate + Cis-octadec-11-enoyl-[acyl-carrier protein] (n-C18:1) => Acyl carrier protein + 1,2-dioctadec-11-enoyl-sn-glycerol 3-phosphate  (cytosol)
   Genes: WP_014578553.1 or WP_014578620.1

68. CDP-diacylglycerol synthetase (n-C18:1), EC 2.7.7.41
   CTP + H+ + 1,2-dioctadec-11-enoyl-sn-glycerol 3-phosphate => CDP-1,2-dioctadec-11-enoylglycerol + Diphosphate  (cytosol)
   Genes: WP_014576632.1

69. Phosphatidylglycerol synthase (n-C18:1), EC 2.7.8.5
   CDP-1,2-dioctadec-11-enoylglycerol + Glycerol 3-phosphate => CMP + H+ + Phosphatidylglycerophosphate (dioctadec-11-enoyl, n-C18:1)  (cytosol)
   Genes: WP_014576734.1 or WP_014576959.1

70. Phosphatidylglycerol phosphate phosphatase (n-C18:1), EC 3.1.3.27
   H2O + Phosphatidylglycerophosphate (dioctadec-11-enoyl, n-C18:1) => Phosphatidylglycerol (dioctadec-11-enoyl, n-C18:1) + Phosphate  (cytosol)
   Genes: WP_014576046.1

71. Phosphatidylserine syntase (n-C18:1), EC 2.7.8.8
   CDP-1,2-dioctadec-11-enoylglycerol + L-Serine => CMP + H+ + Phosphatidylserine (dioctadec-11-enoyl, n-C18:1)  (cytosol)
   Genes: WP_041644958.1 or WP_041645257.1

72. Phosphatidylserine decarboxylase (n-C18:1), EC 4.1.1.65
   H+ + Phosphatidylserine (dioctadec-11-enoyl, n-C18:1) => CO2 + Phosphatidylethanolamine (dioctadec-11-enoyl, n-C18:1)  (cytosol)
   Genes: WP_014577803.1

73. Acylphosphatase (C18:1)
   H2O + Octadecanoyl-phosphate (n-C18:1) => 2 H+ + Octadecenoate (n-C18:1) + Phosphate  (cytosol)
   Genes: WP_008174451.1

74. 2-acyl-glycerophospho-ethanolamine acyltransferase (n-C18:1)
   2-Acyl-sn-glycero-3-phosphoethanolamine (n-C18:1) + ATP + Octadecenoate (n-C18:1) => AMP + Phosphatidylethanolamine (dioctadec-11-enoyl, n-C18:1) + Diphosphate  (cytosol)
   Genes: WP_014578828.1

75. 2-acyl-glycerophospho-glycerol acyltransferase (n-C18:1)
   2-Acyl-sn-glycero-3-phosphoglycerol (n-C18:1) + ATP + Octadecenoate (n-C18:1) => AMP + Phosphatidylglycerol (dioctadec-11-enoyl, n-C18:1) + Diphosphate  (cytosol)
   Genes: WP_014578828.1

76. Glycerophosphodiester phosphodiesterase (Glycerophosphoglycerol), EC 3.1.4.46
   Glycerophosphoglycerol + H2O => Glycerol + Glycerol 3-phosphate + H+  (cytosol)
   Genes: WP_014577565.1

77. Glycerol-3-phosphate acyltransferase (C12:0), EC 2.3.1.15
   Dodecanoyl-ACP (n-C12:0ACP) + Glycerol 3-phosphate => 1-dodecanoyl-sn-glycerol 3-phosphate + Acyl carrier protein  (cytosol)
   Genes: WP_014576296.1

78. Glycerol-3-phosphate acyltransferase (C16:0), EC 2.3.1.15
   Glycerol 3-phosphate + Palmitoyl-ACP (n-C16:0ACP) => 1-hexadecanoyl-sn-glycerol 3-phosphate + Acyl carrier protein  (cytosol)
   Genes: WP_014576296.1

79. Glycerol-3-phosphate acyltransferase (C16:1), EC 2.3.1.15
   Glycerol 3-phosphate + Cis-hexadec-9-enoyl-[acyl-carrier protein] (n-C16:1) => 1-hexadec-9-enoyl-sn-glycerol 3-phosphate + Acyl carrier protein  (cytosol)
   Genes: WP_014576296.1

80. Glycerol-3-phosphate acyltransferase (C18:0), EC 2.3.1.15
   Glycerol 3-phosphate + Octadecanoyl-ACP (n-C18:0ACP) => 1-octadecanoyl-sn-glycerol 3-phosphate + Acyl carrier protein  (cytosol)
   Genes: WP_014576296.1

81. Glycerol-3-phosphate acyltransferase (C18:1), EC 2.3.1.15
   Glycerol 3-phosphate + Cis-octadec-11-enoyl-[acyl-carrier protein] (n-C18:1) => 1-octadec-11-enoyl-sn-glycerol 3-phosphate + Acyl carrier protein  (cytosol)
   Genes: WP_014576296.1

82. Glycerol-3-phosphate dehydrogenase (NAD), EC 1.1.1.94
   Glycerol 3-phosphate + NAD+ <=> Dihydroxyacetone phosphate + H+ + NADH  (cytosol)
   Genes: WP_014576987.1 or WP_014577782.1

83. Glycerol 3 phosphate dehydrogenase  menaquinone 7
   Glycerol 3-phosphate + Menaquinone 7 => Dihydroxyacetone phosphate + Menaquinol 7  (cytosol)
   Genes: WP_014576987.1

84. Lysophospholipase L2 (2-acylglycerophosphoethanolamine, n-C16:0), EC 3.1.1.5
   2-Acyl-sn-glycero-3-phosphoethanolamine (n-C16:0) + H2O => Sn-Glycero-3-phosphoethanolamine + H+ + Hexadecanoate (n-C16:0)  (cytosol)
   Genes: WP_041645675.1

85. Glycerophosphodiester phosphodiesterase (Glycerophosphoethanolamine), EC 3.1.4.46
   Sn-Glycero-3-phosphoethanolamine + H2O => Ethanolamine + Glycerol 3-phosphate + H+  (cytosol)
   Genes: WP_014577565.1 or WP_014578629.1

86. Lysophospholipase L2 (2-acylglycerophosphoethanolamine, n-C18:0), EC 3.1.1.5
   2-Acyl-sn-glycero-3-phosphoethanolamine (n-C18:0) + H2O => Sn-Glycero-3-phosphoethanolamine + H+ + Octadecanoate (n-C18:0)  (cytosol)
   Genes: WP_041645675.1

87. Phosphatidylglycerol phosphate phosphatase (periplasm, n-C14:0), EC 3.1.3.27
   H2O + Phosphatidylglycerophosphate (didodecanoyl, n-C12:0) => Phosphatidylglycerol (didodecanoyl, n-C12:0) + Phosphate  (periplasm)
   Genes: WP_014576046.1

88. Cardiolipin synthase (periplasmic, n-C12:0)
   2 Phosphatidylglycerol (didodecanoyl, n-C12:0) <=> Cardiolipin (tetradodecanoyl, n-C12:0) + Glycerol  (periplasm)
   Genes: WP_014575864.1 or WP_014578869.1

89. Cardiolipin hydrolase (periplasm, n-C12:0)
   Cardiolipin (tetradodecanoyl, n-C12:0) + H2O => H+ + 1,2-didodecanoyl-sn-glycerol 3-phosphate + Phosphatidylglycerol (didodecanoyl, n-C12:0)  (periplasm)

90. Phospholipase A2 (phosphatidate, n-C12:0) (periplasm), EC 3.1.1.4
   H2O + 1,2-didodecanoyl-sn-glycerol 3-phosphate => 1-dodecanoyl-sn-glycerol 3-phosphate + Dodecanoate (n-C12:0) + H+  (periplasm)
   Genes: WP_014575825.1

91. Lysophospholipase L1 (2-acylglycerophosphotidate, n-C12:0) (periplasm), EC 3.1.1.5
   1-dodecanoyl-sn-glycerol 3-phosphate + H2O => Dodecanoate (n-C12:0) + Glycerol 3-phosphate + H+  (periplasm)
   Genes: WP_041645163.1

92. Phospholipase A1 (phosphatidylglycerol, n-C12:0) (periplasm)
   H2O + Phosphatidylglycerol (didodecanoyl, n-C12:0) => 2-Acyl-sn-glycero-3-phosphoglycerol (n-C12:0) + Dodecanoate (n-C12:0) + H+  (periplasm)
   Genes: WP_014575825.1

93. Phospholipase A2 (phosphatidylglycerol, n-C12:0) (periplasm)
   H2O + Phosphatidylglycerol (didodecanoyl, n-C12:0) => 1-Acyl-sn-glycero-3-phosphoglycerol (n-C12:0) + Dodecanoate (n-C12:0) + H+  (periplasm)
   Genes: WP_014575825.1

94. Lysophospholipase L1 (2-acylglycerophosphoglycerol, n-C12:0) (periplasm)
   1-Acyl-sn-glycero-3-phosphoglycerol (n-C12:0) + H2O => Dodecanoate (n-C12:0) + Glycerophosphoglycerol + H+  (periplasm)
   Genes: WP_041645163.1

95. Glycerophosphodiester phosphodiesterase (Glycerophosphoglycerol), EC 3.1.4.46
   Glycerophosphoglycerol + H2O => Glycerol + Glycerol 3-phosphate + H+  (periplasm)

96. Cardiolipin synthase (periplasmic, n-C14:0)
   2 Phosphatidylglycerol (ditetradecanoyl, n-C14:0) <=> Cardiolipin (tetratetradecanoyl, n-C14:0) + Glycerol  (periplasm)
   Genes: WP_014578869.1

97. Cardiolipin hydrolase (periplasm, n-C14:0)
   Cardiolipin (tetratetradecanoyl, n-C14:0) + H2O => H+ + 1,2-ditetradecanoyl-sn-glycerol 3-phosphate + Phosphatidylglycerol (ditetradecanoyl, n-C14:0)  (periplasm)

98. Phospholipase A2 (phosphatidate, n-C14:0) (periplasm), EC 3.1.1.4
   H2O + 1,2-ditetradecanoyl-sn-glycerol 3-phosphate => 1-tetradecanoyl-sn-glycerol 3-phosphate + H+ + Tetradecanoate (n-C14:0)  (periplasm)
   Genes: WP_014575825.1

99. Lysophospholipase L1 (2-acylglycerophosphotidate, n-C14:0) (periplasm), EC 3.1.1.5
   1-tetradecanoyl-sn-glycerol 3-phosphate + H2O => Glycerol 3-phosphate + H+ + Tetradecanoate (n-C14:0)  (periplasm)
   Genes: WP_041645163.1

100. Phospholipase A1 (phosphatidylglycerol, n-C14:0) (periplasm)
   H2O + Phosphatidylglycerol (ditetradecanoyl, n-C14:0) => 2-Acyl-sn-glycero-3-phosphoglycerol (n-C14:0) + H+ + Tetradecanoate (n-C14:0)  (periplasm)
   Genes: WP_014575825.1

101. Phospholipase A2 (phosphatidylglycerol, n-C14:0) (periplasm)
   H2O + Phosphatidylglycerol (ditetradecanoyl, n-C14:0) => 1-Acyl-sn-glycero-3-phosphoglycerol (n-C14:0) + H+ + Tetradecanoate (n-C14:0)  (periplasm)
   Genes: WP_014575825.1

102. Lysophospholipase L1 (2-acylglycerophosphoglycerol, n-C14:0) (periplasm)
   1-Acyl-sn-glycero-3-phosphoglycerol (n-C14:0) + H2O => Glycerophosphoglycerol + H+ + Tetradecanoate (n-C14:0)  (periplasm)
   Genes: WP_041645163.1

103. Cardiolipin synthase (periplasmic, n-C14:1)
   2 Phosphatidylglycerol (ditetradec-7-enoyl, n-C14:1) <=> Cardiolipin (tetratetradec-7-enoyl, n-C14:1) + Glycerol  (periplasm)
   Genes: WP_014578869.1

104. Cardiolipin hydrolase (periplasm, n-C14:1)
   Cardiolipin (tetratetradec-7-enoyl, n-C14:1) + H2O => H+ + 1,2-ditetradec-7-enoyl-sn-glycerol 3-phosphate + Phosphatidylglycerol (ditetradec-7-enoyl, n-C14:1)  (periplasm)

105. Phospholipase A2 (phosphatidate, n-C14:1) (periplasm), EC 3.1.1.4
   H2O + 1,2-ditetradec-7-enoyl-sn-glycerol 3-phosphate => 1-tetradec-7-enoyl-sn-glycerol 3-phosphate + H+ + Tetradecenoate (n-C14:1)  (periplasm)
   Genes: WP_014575825.1

106. Lysophospholipase L1 (2-acylglycerophosphotidate, n-C14:1) (periplasm), EC 3.1.1.5
   1-tetradec-7-enoyl-sn-glycerol 3-phosphate + H2O => Glycerol 3-phosphate + H+ + Tetradecenoate (n-C14:1)  (periplasm)
   Genes: WP_041645163.1

107. Phospholipase A1 (phosphatidylglycerol, n-C14:1) (periplasm)
   H2O + Phosphatidylglycerol (ditetradec-7-enoyl, n-C14:1) => 2-Acyl-sn-glycero-3-phosphoglycerol (n-C14:1) + H+ + Tetradecenoate (n-C14:1)  (periplasm)
   Genes: WP_014575825.1

108. Phospholipase A2 (phosphatidylglycerol, n-C14:1) (periplasm)
   H2O + Phosphatidylglycerol (ditetradec-7-enoyl, n-C14:1) => 1-Acyl-sn-glycero-3-phosphoglycerol (n-C14:1) + H+ + Tetradecenoate (n-C14:1)  (periplasm)
   Genes: WP_014575825.1

109. Lysophospholipase L1 (2-acylglycerophosphoglycerol, n-C14:1) (periplasm)
   1-Acyl-sn-glycero-3-phosphoglycerol (n-C14:1) + H2O => Glycerophosphoglycerol + H+ + Tetradecenoate (n-C14:1)  (periplasm)
   Genes: WP_041645163.1

110. Cardiolipin synthase (periplasmic, n-C16:0)
   2 Phosphatidylglycerol (dihexadecanoyl, n-C16:0) <=> Cardiolipin (tetrahexadecanoyl, n-C16:0) + Glycerol  (periplasm)
   Genes: WP_014575864.1 or WP_014578869.1

111. Cardiolipin hydrolase (periplasm, n-C16:0)
   Cardiolipin (tetrahexadecanoyl, n-C16:0) + H2O => H+ + 1,2-dihexadecanoyl-sn-glycerol 3-phosphate + Phosphatidylglycerol (dihexadecanoyl, n-C16:0)  (periplasm)

112. Phospholipase A2 (phosphatidate, n-C16:0) (periplasm), EC 3.1.1.4
   H2O + 1,2-dihexadecanoyl-sn-glycerol 3-phosphate => 1-hexadecanoyl-sn-glycerol 3-phosphate + H+ + Hexadecanoate (n-C16:0)  (periplasm)
   Genes: WP_014575825.1

113. Lysophospholipase L1 (2-acylglycerophosphotidate, n-C16:0) (periplasm), EC 3.1.1.5
   1-hexadecanoyl-sn-glycerol 3-phosphate + H2O => Glycerol 3-phosphate + H+ + Hexadecanoate (n-C16:0)  (periplasm)
   Genes: WP_041645163.1

114. Phospholipase A1 (phosphatidylglycerol, n-C16:0) (periplasm)
   H2O + Phosphatidylglycerol (dihexadecanoyl, n-C16:0) => 2-Acyl-sn-glycero-3-phosphoglycerol (n-C16:0) + H+ + Hexadecanoate (n-C16:0)  (periplasm)
   Genes: WP_014575825.1

115. Phospholipase A2 (phosphatidylglycerol, n-C16:0) (periplasm)
   H2O + Phosphatidylglycerol (dihexadecanoyl, n-C16:0) => 1-Acyl-sn-glycero-3-phosphoglycerol (n-C16:0) + H+ + Hexadecanoate (n-C16:0)  (periplasm)
   Genes: WP_014575825.1

116. Lysophospholipase L1 (2-acylglycerophosphoglycerol, n-C16:0) (periplasm)
   1-Acyl-sn-glycero-3-phosphoglycerol (n-C16:0) + H2O => Glycerophosphoglycerol + H+ + Hexadecanoate (n-C16:0)  (periplasm)
   Genes: WP_041645163.1

117. Cardiolipin synthase (periplasmic, n-C16:1)
   2 Phosphatidylglycerol (dihexadec-9-enoyl, n-C16:1) <=> Cardiolipin (tetrahexadec-9-enoyl, n-C16:1) + Glycerol  (periplasm)
   Genes: WP_014575864.1 or WP_014578869.1

118. Cardiolipin hydrolase (periplasm, n-C16:1)
   Cardiolipin (tetrahexadec-9-enoyl, n-C16:1) + H2O => H+ + 1,2-dihexadec-9-enoyl-sn-glycerol 3-phosphate + Phosphatidylglycerol (dihexadec-9-enoyl, n-C16:1)  (periplasm)

119. Phospholipase A2 (phosphatidate, n-C16:1) (periplasm)
   H2O + 1,2-dihexadec-9-enoyl-sn-glycerol 3-phosphate => 1-hexadec-9-enoyl-sn-glycerol 3-phosphate + H+ + Hexadecenoate (n-C16:1)  (periplasm)
   Genes: WP_014575825.1

120. Lysophospholipase L1 (2-acylglycerophosphotidate, n-C16:1) (periplasm)
   1-hexadec-9-enoyl-sn-glycerol 3-phosphate + H2O => Glycerol 3-phosphate + H+ + Hexadecenoate (n-C16:1)  (periplasm)
   Genes: WP_041645163.1

121. Phospholipase A1 (phosphatidylglycerol, n-C16:1) (periplasm)
   H2O + Phosphatidylglycerol (dihexadec-9-enoyl, n-C16:1) => 2-Acyl-sn-glycero-3-phosphoglycerol (n-C16:1) + H+ + Hexadecenoate (n-C16:1)  (periplasm)
   Genes: WP_014575825.1

122. Phospholipase A2 (phosphatidylglycerol, n-C16:1) (periplasm)
   H2O + Phosphatidylglycerol (dihexadec-9-enoyl, n-C16:1) => 1-Acyl-sn-glycero-3-phosphoglycerol (n-C16:1) + H+ + Hexadecenoate (n-C16:1)  (periplasm)
   Genes: WP_014575825.1

123. Lysophospholipase L1 (2-acylglycerophosphoglycerol, n-C16:1) (periplasm)
   1-Acyl-sn-glycero-3-phosphoglycerol (n-C16:1) + H2O => Glycerophosphoglycerol + H+ + Hexadecenoate (n-C16:1)  (periplasm)
   Genes: WP_041645163.1

124. Cardiolipin synthase (periplasmic, n-C18:0)
   2 Phosphatidylglycerol (dioctadecanoyl, n-C18:0) <=> Cardiolipin (tetraoctadecanoyl, n-C18:0) + Glycerol  (periplasm)
   Genes: WP_014575864.1 or WP_014578869.1

125. Cardiolipin hydrolase (periplasm, n-C18:0)
   Cardiolipin (tetraoctadecanoyl, n-C18:0) + H2O => H+ + 1,2-dioctadecanoyl-sn-glycerol 3-phosphate + Phosphatidylglycerol (dioctadecanoyl, n-C18:0)  (periplasm)

126. Phospholipase A2 (phosphatidate, n-C18:0) (periplasm), EC 3.1.1.4
   H2O + 1,2-dioctadecanoyl-sn-glycerol 3-phosphate => 1-octadecanoyl-sn-glycerol 3-phosphate + H+ + Octadecanoate (n-C18:0)  (periplasm)
   Genes: WP_014575825.1

127. Lysophospholipase L1 (2-acylglycerophosphotidate, n-C18:0) (periplasm), EC 3.1.1.5
   1-octadecanoyl-sn-glycerol 3-phosphate + H2O => Glycerol 3-phosphate + H+ + Octadecanoate (n-C18:0)  (periplasm)
   Genes: WP_041645163.1

128. Phospholipase A1 (phosphatidylglycerol, n-C18:0) (periplasm)
   H2O + Phosphatidylglycerol (dioctadecanoyl, n-C18:0) => 2-Acyl-sn-glycero-3-phosphoglycerol (n-C18:0) + H+ + Octadecanoate (n-C18:0)  (periplasm)
   Genes: WP_014575825.1

129. Phospholipase A2 (phosphatidylglycerol, n-C18:0) (periplasm)
   H2O + Phosphatidylglycerol (dioctadecanoyl, n-C18:0) => 1-Acyl-sn-glycero-3-phosphoglycerol (n-C18:0) + H+ + Octadecanoate (n-C18:0)  (periplasm)
   Genes: WP_014575825.1

130. Lysophospholipase L1 (2-acylglycerophosphoglycerol, n-C18:0) (periplasm)
   1-Acyl-sn-glycero-3-phosphoglycerol (n-C18:0) + H2O => Glycerophosphoglycerol + H+ + Octadecanoate (n-C18:0)  (periplasm)
   Genes: WP_041645163.1

131. Cardiolipin synthase (periplasmic, n-C18:1)
   2 Phosphatidylglycerol (dioctadec-11-enoyl, n-C18:1) <=> Cardiolipin (tetraoctadec-11-enoyl, n-C18:1) + Glycerol  (periplasm)
   Genes: WP_014575864.1 or WP_014578869.1

132. Cardiolipin hydrolase (periplasm, n-C18:1)
   Cardiolipin (tetraoctadec-11-enoyl, n-C18:1) + H2O => H+ + 1,2-dioctadec-11-enoyl-sn-glycerol 3-phosphate + Phosphatidylglycerol (dioctadec-11-enoyl, n-C18:1)  (periplasm)

133. Phospholipase A2 (phosphatidate, n-C18:1) (periplasm)
   H2O + 1,2-dioctadec-11-enoyl-sn-glycerol 3-phosphate => 1-octadec-11-enoyl-sn-glycerol 3-phosphate + H+ + Octadecenoate (n-C18:1)  (periplasm)
   Genes: WP_014575825.1

134. Lysophospholipase L1 (2-acylglycerophosphotidate, n-C18:1) (periplasm)
   1-octadec-11-enoyl-sn-glycerol 3-phosphate + H2O => Glycerol 3-phosphate + H+ + Octadecenoate (n-C18:1)  (periplasm)
   Genes: WP_041645163.1

135. Phospholipase A1 (phosphatidylglycerol, n-C18:1) (periplasm)
   H2O + Phosphatidylglycerol (dioctadec-11-enoyl, n-C18:1) => 2-Acyl-sn-glycero-3-phosphoglycerol (n-C18:1) + H+ + Octadecenoate (n-C18:1)  (periplasm)
   Genes: WP_014575825.1

136. Phospholipase A2 (phosphatidylglycerol, n-C18:1) (periplasm)
   H2O + Phosphatidylglycerol (dioctadec-11-enoyl, n-C18:1) => 1-Acyl-sn-glycero-3-phosphoglycerol (n-C18:1) + H+ + Octadecenoate (n-C18:1)  (periplasm)
   Genes: WP_014575825.1

137. Lysophospholipase L1 (2-acylglycerophosphoglycerol, n-C18:1) (periplasm)
   1-Acyl-sn-glycero-3-phosphoglycerol (n-C18:1) + H2O => Glycerophosphoglycerol + H+ + Octadecenoate (n-C18:1)  (periplasm)
   Genes: WP_041645163.1

138. Phosphatidylglycerol phosphate phosphatase (periplasm, n-C14:0)
   H2O + Phosphatidylglycerophosphate (ditetradecanoyl, n-C14:0) => Phosphatidylglycerol (ditetradecanoyl, n-C14:0) + Phosphate  (periplasm)

139. Phosphatidylglycerol phosphate phosphatase (periplasm, n-C14:1)
   H2O + Phosphatidylglycerophosphate (ditetradec-7-enoyl, n-C14:1) => Phosphatidylglycerol (ditetradec-7-enoyl, n-C14:1) + Phosphate  (periplasm)

140. Phosphatidylglycerol phosphate phosphatase (periplasm, n-C16:0), EC 3.1.3.27
   H2O + Phosphatidylglycerophosphate (dihexadecanoyl, n-C16:0) => Phosphatidylglycerol (dihexadecanoyl, n-C16:0) + Phosphate  (periplasm)
   Genes: WP_014576046.1

141. Phosphatidylglycerol phosphate phosphatase (periplasm, n-C16:1), EC 3.1.3.27
   H2O + Phosphatidylglycerophosphate (dihexadec-9-enoyl, n-C16:1) => Phosphatidylglycerol (dihexadec-9-enoyl, n-C16:1) + Phosphate  (periplasm)
   Genes: WP_014576046.1

142. Phosphatidylglycerol phosphate phosphatase (periplasm, n-C18:0), EC 3.1.3.27
   H2O + Phosphatidylglycerophosphate (dioctadecanoyl, n-C18:0) => Phosphatidylglycerol (dioctadecanoyl, n-C18:0) + Phosphate  (periplasm)
   Genes: WP_014576046.1

143. Phosphatidylglycerol phosphate phosphatase (periplasm, n-C18:1), EC 3.1.3.27
   H2O + Phosphatidylglycerophosphate (dioctadec-11-enoyl, n-C18:1) => Phosphatidylglycerol (dioctadec-11-enoyl, n-C18:1) + Phosphate  (periplasm)
   Genes: WP_014576046.1

144. Phospholipase A1 (phosphatidylethanolamine, n-C12:0) (periplasm)
   H2O + Phosphatidylethanolamine (didodecanoyl, n-C12:0) => 2-Acyl-sn-glycero-3-phosphoethanolamine (n-C12:0) + Dodecanoate (n-C12:0) + H+  (periplasm)
   Genes: WP_014575825.1

145. Phospholipase A1 (phosphatidylethanolamine, n-C14:0) (periplasm)
   H2O + Phosphatidylethanolamine (ditetradecanoyl, n-C14:0) => 2-Acyl-sn-glycero-3-phosphoethanolamine (n-C14:0) + H+ + Tetradecanoate (n-C14:0)  (periplasm)
   Genes: WP_014575825.1

146. Phospholipase A1 (phosphatidylethanolamine, n-C14:1) (periplasm)
   H2O + Phosphatidylethanolamine (ditetradec-7-enoyl, n-C14:1) => 2-Acyl-sn-glycero-3-phosphoethanolamine (n-C14:1) + H+ + Tetradecenoate (n-C14:1)  (periplasm)
   Genes: WP_014575825.1

147. Phospholipase A1 (phosphatidylethanolamine, n-C16:0) (periplasm), EC 3.1.1.32
   H2O + Phosphatidylethanolamine (dihexadecanoyl, n-C16:0) => 2-Acyl-sn-glycero-3-phosphoethanolamine (n-C16:0) + H+ + Hexadecanoate (n-C16:0)  (periplasm)
   Genes: WP_014575825.1

148. Phospholipase A1 (phosphatidylethanolamine, n-C16:1) (periplasm)
   H2O + Phosphatidylethanolamine (dihexadec-9enoyl, n-C16:1) => 2-Acyl-sn-glycero-3-phosphoethanolamine (n-C16:1) + H+ + Hexadecenoate (n-C16:1)  (periplasm)
   Genes: WP_014575825.1

149. Phospholipase A1 (phosphatidylethanolamine, n-C18:0) (periplasm), EC 3.1.1.32
   H2O + Phosphatidylethanolamine (dioctadecanoyl, n-C18:0) => 2-Acyl-sn-glycero-3-phosphoethanolamine (n-C18:0) + H+ + Octadecanoate (n-C18:0)  (periplasm)
   Genes: WP_014575825.1

150. Phospholipase A1 (phosphatidylethanolamine, n-C18:1) (periplasm)
   H2O + Phosphatidylethanolamine (dioctadec-11-enoyl, n-C18:1) => 2-Acyl-sn-glycero-3-phosphoethanolamine (n-C18:1) + H+ + Octadecenoate (n-C18:1)  (periplasm)
   Genes: WP_014575825.1

151. Phospholipase A2 (phosphatidylethanolamine, n-C12:0) (periplasm)
   H2O + Phosphatidylethanolamine (didodecanoyl, n-C12:0) => 1-Acyl-sn-glycero-3-phosphoethanolamine (n-C12:0) + Dodecanoate (n-C12:0) + H+  (periplasm)
   Genes: WP_014575825.1

152. Lysophospholipase L1 (2-acylglycerophosphoethanolamine, n-C12:0) (periplasm)
   1-Acyl-sn-glycero-3-phosphoethanolamine (n-C12:0) + H2O => Dodecanoate (n-C12:0) + Sn-Glycero-3-phosphoethanolamine + H+  (periplasm)
   Genes: WP_041645163.1

153. Phospholipase A2 (phosphatidylethanolamine, n-C14:0) (periplasm)
   H2O + Phosphatidylethanolamine (ditetradecanoyl, n-C14:0) => 1-Acyl-sn-glycero-3-phosphoethanolamine (n-C14:0) + H+ + Tetradecanoate (n-C14:0)  (periplasm)
   Genes: WP_014575825.1

154. Lysophospholipase L1 (2-acylglycerophosphoethanolamine, n-C14:0) (periplasm)
   1-Acyl-sn-glycero-3-phosphoethanolamine (n-C14:0) + H2O => Sn-Glycero-3-phosphoethanolamine + H+ + Tetradecanoate (n-C14:0)  (periplasm)
   Genes: WP_041645163.1

155. Phospholipase A2 (phosphatidylethanolamine, n-C14:1) (periplasm)
   H2O + Phosphatidylethanolamine (ditetradec-7-enoyl, n-C14:1) => 1-Acyl-sn-glycero-3-phosphoethanolamine (n-C14:1) + H+ + Tetradecenoate (n-C14:1)  (periplasm)
   Genes: WP_014575825.1

156. Lysophospholipase L1 (2-acylglycerophosphoethanolamine, n-C14:1) (periplasm)
   1-Acyl-sn-glycero-3-phosphoethanolamine (n-C14:1) + H2O => Sn-Glycero-3-phosphoethanolamine + H+ + Tetradecenoate (n-C14:1)  (periplasm)
   Genes: WP_041645163.1

157. Phospholipase A2 (phosphatidylethanolamine, n-C16:0) (periplasm)
   H2O + Phosphatidylethanolamine (dihexadecanoyl, n-C16:0) => 1-Acyl-sn-glycero-3-phosphoethanolamine (n-C16:0) + H+ + Hexadecanoate (n-C16:0)  (periplasm)
   Genes: WP_014575825.1

158. Lysophospholipase L1 (2-acylglycerophosphoethanolamine, n-C16:0) (periplasm)
   1-Acyl-sn-glycero-3-phosphoethanolamine (n-C16:0) + H2O => Sn-Glycero-3-phosphoethanolamine + H+ + Hexadecanoate (n-C16:0)  (periplasm)
   Genes: WP_041645163.1

159. Phospholipase A2 (phosphatidylethanolamine, n-C16:1) (periplasm)
   H2O + Phosphatidylethanolamine (dihexadec-9enoyl, n-C16:1) => 1-Acyl-sn-glycero-3-phosphoethanolamine (n-C16:1) + H+ + Hexadecenoate (n-C16:1)  (periplasm)
   Genes: WP_014575825.1

160. Lysophospholipase L1 (2-acylglycerophosphoethanolamine, n-C16:1) (periplasm)
   1-Acyl-sn-glycero-3-phosphoethanolamine (n-C16:1) + H2O => Sn-Glycero-3-phosphoethanolamine + H+ + Hexadecenoate (n-C16:1)  (periplasm)
   Genes: WP_041645163.1

161. Phospholipase A2 (phosphatidylethanolamine, n-C18:0) (periplasm)
   H2O + Phosphatidylethanolamine (dioctadecanoyl, n-C18:0) => 1-Acyl-sn-glycero-3-phosphoethanolamine (n-C18:0) + H+ + Octadecanoate (n-C18:0)  (periplasm)
   Genes: WP_014575825.1

162. Lysophospholipase L1 (2-acylglycerophosphoethanolamine, n-C18:0) (periplasm)
   1-Acyl-sn-glycero-3-phosphoethanolamine (n-C18:0) + H2O => Sn-Glycero-3-phosphoethanolamine + H+ + Octadecanoate (n-C18:0)  (periplasm)
   Genes: WP_041645163.1

163. Phospholipase A2 (phosphatidylethanolamine, n-C18:1) (periplasm)
   H2O + Phosphatidylethanolamine (dioctadec-11-enoyl, n-C18:1) => 1-Acyl-sn-glycero-3-phosphoethanolamine (n-C18:1) + H+ + Octadecenoate (n-C18:1)  (periplasm)
   Genes: WP_014575825.1

164. Lysophospholipase L1 (2-acylglycerophosphoethanolamine, n-C18:1) (periplasm)
   1-Acyl-sn-glycero-3-phosphoethanolamine (n-C18:1) + H2O => Sn-Glycero-3-phosphoethanolamine + H+ + Octadecenoate (n-C18:1)  (periplasm)
   Genes: WP_041645163.1